Lysine biosynthesis - Clostridium sp. MF28
KEGG pathway clom00300
Organism: Clostridium sp. MF28 (Prokaryotes > Bacteria > Clostridia > Clostridium)
Derived from the reference map by orthology, which does not show that the pathway is active here.
Only part of this genome's gene assignments is listed here.
Class: Metabolism > Amino acid metabolism

[Reactions]
- LL-2,6-Diaminoheptanedioate <=> meso-2,6-Diaminoheptanedioate (R02735, EC 5.1.1.7). Catalysed by diaminopimelate epimerase: AXY43_22790.
